Path2Models BMID000000141544: Citrate cycle (TCA cycle)
Organism: Enterobacter sp. (strain 638)
25 reactions and 41 genes.
The model assigns no subsystems; reactions are grouped by the KEGG pathway of their KEGG reaction, so a group may be only a fragment of its pathway. Arrows are two-way because the pipeline did not curate directions.

reaction | equation | compartment | EC | gene rule | PMID
MNXR5404_i: oxalosuccinate carboxy-lyase (2-oxoglutarate-forming) | H(+) + oxalatosuccinate(3-) ⇌ CO(2) + 2-oxoglutarate | intracellular | 1.1.1.41, 1.1.1.42, 4.1.1.- | Ent638_1649 | -
MNXR59171_i: R00621 | 2 H(+) + 2-oxoglutarate + Thiamine diphosphate ⇌ CO(2) + 3-Carboxy-1-hydroxypropyl-ThPP | intracellular | 1.2.4.2 | Ent638_1226 or Ent638_0662 or Ent638_1227 | -
MNXR59473_i: R03316 | [Dihydrolipoyllysine-residue succinyltransferase] S-succinyldihydrolipoyllysine + Thiamine diphosphate ⇌ 3-Carboxy-1-hydroxypropyl-ThPP + Enzyme N6-(lipoyl)lysine | intracellular | 1.2.4.2 | Ent638_1226 or Ent638_0662 or Ent638_1227 | -
MNXR59470_i: R03270 | H(+) + [Dihydrolipoyllysine-residue acetyltransferase] S-acetyldihydrolipoyllysine + Thiamine diphosphate ⇌ 2-Hydroxyethyl-ThPP + Enzyme N6-(lipoyl)lysine | intracellular | 1.2.4.1 | Ent638_0660 or Ent638_0661 or Ent638_0662 | -
MNXR59103_i: pyruvate:thiamin diphosphate acetaldehydetransferase (decarboxylating) | H(+) + H(+) + pyruvate + Thiamine diphosphate ⇌ CO(2) + 2-Hydroxyethyl-ThPP | intracellular | 1.2.4.1, 2.2.1.6, 4.1.1.1 | Ent638_0660 or Ent638_0025 or Ent638_0026 or Ent638_0624 or Ent638_0625 or Ent638_2027 or Ent638_4014 or Ent638_4015 or Ent638_0661 or Ent638_0662 | -
MNXR4383_i: ATP:oxaloacetate carboxy-lyase (transphosphorylating;phosphoenolpyruvate-forming) | CO(2) + ADP + phosphoenolpyruvate ⇌ ATP + oxaloacetate | intracellular | 4.1.1.49 | Ent638_3816 or Ent638_4030 | -
MNXR1298_i: acetyl-CoA:oxaloacetate C-acetyltransferase (thioester-hydrolysing) | H2O + acetyl-CoA(4-) + oxaloacetate ⇌ H(+) + CoA + citrate | intracellular | 2.3.3.1, 2.3.3.3, 4.1.3.7 | Ent638_1221 or Ent638_3372 or Ent638_3373 or Ent638_3374 | -
MNXR443_i: citrate hydro-lyase (cis-aconitate-forming) | H2O + cis-aconitate(3-) ⇌ citrate | intracellular | 4.2.1.3, 4.2.1.4 | Ent638_0665 or Ent638_2192 | -
MNXR389_i: acetyl-CoA:oxaloacetate C-acetyltransferase [(pro-S)-carboxymethyl-forming, ADP-phosphorylating] | CoA + citrate + ATP ⇌ acetyl-CoA(4-) + oxaloacetate + ADP + phosphate | intracellular | 2.3.3.8, 4.1.3.6 | Ent638_1221 or Ent638_3372 or Ent638_3373 or Ent638_3374 | -
MNXR15075_i: acetyl-CoA:enzyme N6-(dihydrolipoyl)lysine S-acetyltransferase | dihydrolipoylprotein + acetyl-CoA(4-) ⇌ CoA + [Dihydrolipoyllysine-residue acetyltransferase] S-acetyldihydrolipoyllysine | intracellular | 2.3.1.12 | Ent638_0661 or Ent638_0660 or Ent638_0662 | -
MNXR56605_i: pyruvate:ferredoxin 2-oxidoreductase (CoA-acetylating) | H(+) + CO(2) + reduced ferredoxin + acetyl-CoA(4-) ⇌ CoA + oxidized ferredoxin + pyruvate | intracellular | 1.2.7.-, 1.2.7.1 | Ent638_0660 or Ent638_0661 or Ent638_0662 or Ent638_1317 or Ent638_1423 or Ent638_3561 or Ent638_2136 | -
MNXR3972_i: 2-oxoglutarate:ferredoxin oxidoreductase (decarboxylating) | 2 H(+) + CO(2) + 2 reduced ferredoxin + succinyl-CoA(5-) ⇌ CoA + 2 oxidized ferredoxin + 2-oxoglutarate | intracellular | 1.2.7.3 | Ent638_0662 or Ent638_1226 or Ent638_1227 | -
MNXR31728_i: Isocitrate:NAD+ oxidoreductase (decarboxylating) | NAD(+) + isocitrate(3-) ⇌ NADH(2-) + CO(2) + 2-oxoglutarate | intracellular | 1.1.1.286, 1.1.1.41 | Ent638_1649 | -
MNXR55831_i: GTP:oxaloacetate carboxy-lyase (adding GTP;phosphoenolpyruvate-forming) | H(+) + oxaloacetate + GTP ⇌ CO(2) + GDP(2-) + phosphoenolpyruvate | intracellular | 4.1.1.32 | Ent638_3816 or Ent638_4030 | -
MNXR57656_i: ITP:oxaloacetate carboxy-lyase (adding ITP; phosphoenolpyruvate-forming) | H(+) + CO(2) + phosphoenolpyruvate + IDP ⇌ ITP(3-) + oxaloacetate | intracellular | 4.1.1.32, 4.1.1.49 | Ent638_3816 or Ent638_4030 | -
MNXR59181_i: Succinate:CoA ligase (IDP-forming) | H(+) + phosphate + IDP + succinyl-CoA(5-) ⇌ CoA + succinate(2-) + ITP(3-) | intracellular | 6.2.1.4 | Ent638_1228 or Ent638_1229 | -
MNXR4958_i: Succinate:CoA ligase (ADP-forming) | ADP + phosphate + succinyl-CoA(5-) ⇌ CoA + succinate(2-) + ATP | intracellular | 6.2.1.4, 6.2.1.5 | Ent638_1228 or Ent638_1229 | -
MNXR55927_i: Succinate:CoA ligase (GDP-forming) | H(+) + CoA + succinate(2-) + GTP ⇌ GDP(2-) + phosphate + succinyl-CoA(5-) | intracellular | 6.2.1.4 | Ent638_1228 or Ent638_1229 | -
MNXR15076_i: succinyl-CoA:enzyme N6-(dihydrolipoyl)lysine S-succinyltransferase | dihydrolipoylprotein + succinyl-CoA(5-) ⇌ CoA + [Dihydrolipoyllysine-residue succinyltransferase] S-succinyldihydrolipoyllysine | intracellular | 2.3.1.61 | Ent638_1227 or Ent638_0662 or Ent638_1226 | -
MNXR35686_i: Succinate:ubiquinone oxidoreductase | succinate(2-) + Ubiquinone ⇌ Ubiquinol + fumarate(2-) | intracellular | 1.3.5.1 | Ent638_0340 or Ent638_0341 or Ent638_0342 or Ent638_0343 or Ent638_1222 or Ent638_1223 or Ent638_1224 or Ent638_1225 or Ent638_2558 | -
MNXR2338_i: (S)-malate hydro-lyase (fumarate-forming) | H2O + fumarate(2-) ⇌ (S)-malate | intracellular | 4.2.1.2 | Ent638_1831 or Ent638_1832 or Ent638_2560 | -
MNXR3464_i: (S)-malate:NAD+ oxidoreductase | H(+) + NADH(2-) + oxaloacetate ⇌ NAD(+) + (S)-malate | intracellular | 1.1.1.299, 1.1.1.37, 1.1.1.38 | Ent638_3671 or MetaCyc_GJC8_1111_MONOMER | -
MNXR60456_i: enzyme N6-(dihydrolipoyl)lysine:NAD+ oxidoreductase | H(+) + NADH(2-) + Enzyme N6-(lipoyl)lysine ⇌ dihydrolipoylprotein + NAD(+) | intracellular | 1.8.1.4 | Ent638_0662 or Ent638_1226 or Ent638_1227 or Ent638_0660 or Ent638_0661 | -
MNXR35657_i: Isocitrate:NADP+ oxidoreductase | H(+) + oxalatosuccinate(3-) + NADPH ⇌ NADP(+) + isocitrate(3-) | intracellular | 1.1.1.42 | Ent638_1649 | -
MNXR30609_i: isocitrate hydro-lyase (cis-aconitate-forming) | H2O + cis-aconitate(3-) ⇌ isocitrate(3-) | intracellular | 4.2.1.3 | Ent638_0665 or Ent638_2192 | -